Glycine, serine, alanine, and threonine metabolism in Acidobacterium capsulatum ATCC 51196
Subsystem of EMBL GEMs Acidobacterium capsulatum ATCC 51196, a genome-scale metabolic model of Acidobacterium capsulatum ATCC 51196. It holds 3 reactions and 3 genes.
The model file names no subsystems; reactions are grouped by the subsystem or pathway that their identifiers have in BiGG, VMH, KEGG or MetaCyc, so a group may be only a fragment of its pathway.

reaction | equation | compartment | EC | gene rule | PMID
HSDx | L-Homoserine + NAD+ <-> L-Aspartate 4-semialdehyde + H+ + NADH | cytosol | 1.1.1.3 | WP_012680718.1 | -
L-allo-Threonine Aldolase | L-Allo-threonine -> Acetaldehyde + Glycine | cytosol | 4.1.2.5 | WP_015897903.1 or WP_052294676.1 | -
Threonine aldolase | L-Threonine -> Acetaldehyde + Glycine | cytosol | 4.1.2.5 | WP_015897903.1 or WP_052294676.1 | -